One subsystem of gapfilled_cpd00099_c0 (C-CoMP-STC/GEM-mit1002), a genome-scale metabolic model of an organism or community that the file does not name: 21 reactions and 14 genes.
The model file names no subsystems; reactions are grouped by the subsystem or pathway that their identifiers have in BiGG, VMH, KEGG or MetaCyc, so a group may be only a fragment of its pathway.

1. ATP:D-ribose 5-phosphotransferase, EC 2.7.1.15
   ATP + D-Ribose => ADP + H+ + ribose-5-phosphate  (cytosol)
   Genes: 2885

2. D-ribose-5-phosphate aldose-ketose-isomerase, EC 5.3.1.6
   ribose-5-phosphate <=> D-Ribulose5-phosphate  (cytosol)
   Genes: 2889

3. D-Ribulose-5-phosphate 3-epimerase, EC 5.1.3.1
   D-Ribulose5-phosphate <=> D-Xylulose5-phosphate  (cytosol)
   Genes: 425

4. Sedoheptulose-7-phosphate:D-glyceraldehyde-3-phosphate glycolaldehyde transferase, EC 2.2.1.1
   Glyceraldehyde3-phosphate + Sedoheptulose7-phosphate <=> ribose-5-phosphate + D-Xylulose5-phosphate  (cytosol)
   Genes: 839

5. ATP:D-ribose-5-phosphate diphosphotransferase, EC 2.7.6.1
   ATP + ribose-5-phosphate <=> AMP + H+ + PRPP  (cytosol)
   Genes: 1447 or 1448

6. D-Ribose 1,5-phosphomutase, EC 5.4.2.2, 5.4.2.7
   Ribose 1-phosphate <=> ribose-5-phosphate  (cytosol)

7. D-ribose-5-phosphate aldose-ketose-isomerase, EC 5.3.1.6
   alpha-D-Ribose 5-phosphate <=> D-Ribulose5-phosphate  (cytosol)

8. D-arabino-hex-3-ulose-6-phosphate formaldehyde-lyase (D-ribulose-5-phosphate-forming), EC 4.1.2.43
   Formaldehyde + D-Ribulose5-phosphate <=> D-arabino-6-Phospho-hex-3-ulose  (cytosol)

9. D-arabino-hex-3-ulose-6-phosphate isomerase, EC 5.3.1.27
   D-arabino-6-Phospho-hex-3-ulose <=> 6-O-phosphonato-beta-D-fructofuranose  (cytosol)

10. TRANSALDOL-RXN, EC 2.2.1.2
   Glyceraldehyde3-phosphate + Sedoheptulose7-phosphate <=> D-Erythrose4-phosphate + 6-O-phosphonato-beta-D-fructofuranose  (cytosol)

11. sedoheptulose-7-phosphate:D-glyceraldehyde-3-phosphate glyceronetransferase, EC 2.2.1.2
   Glyceraldehyde3-phosphate + Sedoheptulose7-phosphate <=> D-fructose-6-phosphate + D-Erythrose4-phosphate  (cytosol)
   Genes: 2976

12. Deoxyribokinase, EC 2.7.1.15
   ADP + H+ + deoxyribose-5-phosphate <=> ATP + Thyminose  (cytosol)
   Genes: 2885

13. beta-D-Glucose-6-phosphate:NADP+ 1-oxoreductase, EC 1.1.1.49
   NADP + beta-D-Glucose 6-phosphate <=> NADPH + H+ + 6-phospho-D-glucono-1-5-lactone  (cytosol)

14. 6-Phospho-D-glucono-1,5-lactone lactonohydrolase, EC 3.1.1.31
   H2O + 6-phospho-D-glucono-1-5-lactone => H+ + 6-Phospho-D-gluconate  (cytosol)
   Genes: 2323

15. 6-Phospho-D-gluconate hydro-lyase(2-dehydro-3-deoxy-6-phospho-D-gluconate-forming), EC 4.2.1.12
   6-Phospho-D-gluconate => H2O + 2-Keto-3-deoxy-6-phosphogluconate  (cytosol)
   Genes: 2322

16. 2-dehydro-3-deoxy-D-gluconate-6-phosphate D-glyceraldehyde-3-phosphate-lyase, EC 4.1.2.-, 4.1.2.14
   2-Keto-3-deoxy-6-phosphogluconate <=> Pyruvate + Glyceraldehyde3-phosphate  (cytosol)
   Genes: 2320 or 2349

17. 6-Phospho-D-gluconate:NADP+ 2-oxidoreductase (decarboxylating), EC 1.1.1.351, 1.1.1.44
   NADP + 6-Phospho-D-gluconate => NADPH + CO2 + D-Ribulose5-phosphate  (cytosol)
   Genes: 2314

18. 6-Phospho-D-gluconate hydro-lyase(2-dehydro-3-deoxy-6-phospho-D-gluconate-forming), EC 4.2.1.12
   6-Phospho-D-gluconate => H2O + 2-Dehydro-3-deoxy-D-galactonate 6-phosphate  (cytosol)
   Genes: 2322

19. ATP:D-Gluconate 6-phosphotransferase, EC 2.7.1.12
   ATP + GLCN <=> ADP + H+ + 6-Phospho-D-gluconate  (cytosol)

20. D-gluconate hydro-lyase (2-dehydro-3-deoxy-D-gluconate-forming), EC 4.2.1.140, 4.2.1.39
   GLCN => H2O + 2-keto-3-deoxygluconate  (cytosol)

21. ATP:2-dehydro-3-deoxy-D-gluconate 6-phosphotransferase, EC 2.7.1.178, 2.7.1.45
   ATP + 2-keto-3-deoxygluconate => ADP + H+ + 2-Keto-3-deoxy-6-phosphogluconate  (cytosol)
   Genes: 3194 or 2350

Subsystem: Pentose phosphate pathway